reconA (resendislab/Modeling_Heterogeneity_Cancer_Metabolism_MICOM): Thiamine metabolism
Organism: Homo sapiens
4 reactions and 1 gene.

- water + thiamine(1+) diphosphate(1-) => proton + hydrogenphosphate + thiamine(1+) monophosphate(2-) in the mitochondrion. thiamin pyrophosphatase, mitochondrial (EC 3.6.1.15), no gene assigned. PMID 9755848.
- water + thiamine(1+) diphosphate(1-) => proton + hydrogenphosphate + thiamine(1+) monophosphate(2-) in the cytoplasm. thiamin pyrophosphatase (EC 3.6.1.15), no gene assigned. PMID 2171493, 8522961. _01-25-05 IT AMF
- water + thiamine(1+) monophosphate(2-) => hydrogenphosphate + thiamine(1+) in the cytoplasm. thiamin phosphatase (EC 3.1.3.2), no gene assigned. PMID 11997266, 8522961. EC 3.1.3.- NCD
- ATP(4-) + thiamine(1+) => proton + AMP(2-) + thiamine(1+) diphosphate(1-) in the cytoplasm. Thiamin pyrophosphokinase (EC 2.7.6.2), encoded by TPK1.